long-chain fatty acid activation in an organism or community that the file does not name
Subsystem of bin1 (pavan-kumar-s/community_modelling), a genome-scale metabolic model of an organism or community that the file does not name. It holds 33 reactions and 2 genes.

1. Butanoate:CoA ligase (AMP-forming), EC 6.2.1.3
   ATP + CoA + Butyrate → PPi + H+ + AMP + Butyryl-CoA  (cytosol)
   Genes: NODE_1_484050_485732 or NODE_22_71710_70094
   KEGG R01176; MetaNetX MNXR106852

2. Palmitate:CoA ligase (AMP-forming), EC 6.2.1.3
   ATP + CoA + Palmitate → PPi + H+ + AMP + Palmitoyl-CoA  (cytosol)
   Genes: NODE_1_484050_485732
   KEGG R01280; MetaNetX MNXR99153

3. FACOAL140(ISO), EC 6.2.1.3
   ATP + CoA + fa1 → PPi + AMP + fa1coa  (cytosol)
   Genes: NODE_1_484050_485732

4. FACOAL150(anteiso), EC 6.2.1.3
   ATP + CoA + fa4 → PPi + AMP + fa4coa  (cytosol)
   Genes: NODE_1_484050_485732

5. FACOAL150(ISO), EC 6.2.1.3
   ATP + CoA + fa3 → PPi + AMP + fa3coa  (cytosol)
   Genes: NODE_1_484050_485732

6. FACOAL160(ISO), EC 6.2.1.3
   ATP + CoA + fa6 → PPi + AMP + fa6coa  (cytosol)
   Genes: NODE_1_484050_485732

7. FACOAL170(anteiso), EC 6.2.1.3
   ATP + CoA + fa12 → PPi + AMP + fa12coa  (cytosol)
   Genes: NODE_1_484050_485732

8. FACOAL170(ISO), EC 6.2.1.3
   ATP + CoA + fa11 → PPi + AMP + fa11coa  (cytosol)
   Genes: NODE_1_484050_485732

9. acyl-coenzyme A ligase, EC 6.2.1.3
   ATP + CoA + Myristic acid → PPi + H+ + AMP + Myristoyl-CoA  (cytosol)
   Genes: NODE_1_484050_485732

10. fatty-acid-CoA ligase (decanoate transport via vectoral Co-A coupling), EC 6.2.1.3
   ATP [cytosol] + CoA [cytosol] + H+ [extracellular space] + Decanoate [extracellular space] → PPi [cytosol] + 2 H+ [cytosol] + AMP [cytosol] + Decanoyl-CoA [cytosol]
   Genes: NODE_1_484050_485732

11. fatty-acid-CoA ligase (dodecanoate transport via vectoral Co-A coupling), EC 6.2.1.3
   ATP [cytosol] + CoA [cytosol] + H+ [extracellular space] + ddca [extracellular space] → PPi [cytosol] + 2 H+ [cytosol] + AMP [cytosol] + Lauroyl-CoA [cytosol]
   Genes: NODE_1_484050_485732

12. fatty-acid-CoA ligase (tetradecanoate transport via vectoral Co-A coupling), EC 6.2.1.3
   ATP [cytosol] + CoA [cytosol] + H+ [extracellular space] + Myristic acid [extracellular space] → PPi [cytosol] + 2 H+ [cytosol] + AMP [cytosol] + Myristoyl-CoA [cytosol]
   Genes: NODE_1_484050_485732

13. fatty-acid-CoA ligase (tetradecenoate transport via vectoral Co-A coupling), EC 6.2.1.3
   ATP [cytosol] + CoA [cytosol] + H+ [extracellular space] + tetradecenoate [extracellular space] → PPi [cytosol] + H+ [cytosol] + AMP [cytosol] + Tetradecenoyl-CoA [cytosol]
   Genes: NODE_1_484050_485732

14. fatty-acid-CoA ligase (hexadecanoate transport via vectoral Co-A coupling), EC 6.2.1.3
   ATP [cytosol] + CoA [cytosol] + H+ [extracellular space] + Palmitate [extracellular space] → PPi [cytosol] + 2 H+ [cytosol] + AMP [cytosol] + Palmitoyl-CoA [cytosol]
   Genes: NODE_1_484050_485732

15. fatty-acid-CoA ligase (hexadecenoate transport via vectoral Co-A coupling), EC 6.2.1.3
   ATP [cytosol] + CoA [cytosol] + H+ [extracellular space] + hexadecenoate [extracellular space] → PPi [cytosol] + H+ [cytosol] + AMP [cytosol] + Hexadecenoyl-CoA [cytosol]
   Genes: NODE_1_484050_485732

16. fatty-acid-CoA ligase (octadecanoate transport via vectoral Co-A coupling), EC 6.2.1.3
   ATP [cytosol] + CoA [cytosol] + H+ [extracellular space] + ocdca [extracellular space] → PPi [cytosol] + 2 H+ [cytosol] + AMP [cytosol] + strcoa [cytosol]
   Genes: NODE_1_484050_485732

17. fatty-acid-CoA ligase (octadecenoate transport via vectoral Co-A coupling), EC 6.2.1.3
   ATP [cytosol] + CoA [cytosol] + H+ [extracellular space] + octadecenoate [extracellular space] → PPi [cytosol] + H+ [cytosol] + AMP [cytosol] + Octadecenoyl-CoA [cytosol]
   Genes: NODE_1_484050_485732

18. fatty-acid-CoA ligase (hexanoate transport via vectoral Co-A coupling), EC 6.2.1.3
   ATP [cytosol] + CoA [cytosol] + H+ [extracellular space] + Hexanoate [extracellular space] → PPi [cytosol] + 2 H+ [cytosol] + AMP [cytosol] + Hexanoyl-CoA [cytosol]
   Genes: NODE_1_484050_485732

19. fatty-acid-CoA ligase (octanoate transport via vectoral Co-A coupling), EC 6.2.1.3
   ATP [cytosol] + CoA [cytosol] + H+ [extracellular space] + octanoate [extracellular space] → PPi [cytosol] + 2 H+ [cytosol] + AMP [cytosol] + Octanoyl-CoA [cytosol]
   Genes: NODE_1_484050_485732

20. octanoyl-CoA ligase, EC 6.2.1.3
   ATP + CoA + octanoate → PPi + H+ + AMP + Octanoyl-CoA  (cytosol)
   Genes: NODE_1_484050_485732
   MetaNetX MNXR99205

21. fatty-acid--CoA ligase (octadecynoate), EC 6.2.1.3
   ATP + CoA + octadecynoate → PPi + AMP + Octadecynoyl-CoA  (cytosol)
   Genes: NODE_1_484050_485732

22. acyl-coenzyme A ligase, EC 6.2.1.3
   ATP + CoA + ocdca → PPi + H+ + AMP + strcoa  (cytosol)
   Genes: NODE_1_484050_485732
   MetaNetX MNXR99164

23. acyl-coenzyme A ligase, EC 6.2.1.3
   ATP + CoA + ddca → PPi + H+ + AMP + Lauroyl-CoA  (cytosol)
   Genes: NODE_1_484050_485732
   MetaNetX MNXR120051

24. fatty-acid--CoA ligase (decanoate), peroxisomal, EC 6.2.1.3
   ATP + CoA + Decanoate → PPi + H+ + AMP + Decanoyl-CoA  (cytosol)
   Genes: NODE_1_484050_485732
   MetaNetX MNXR118203

25. fatty-acid--CoA ligase (Iso-C16:1), EC 6.2.1.3
   ATP + CoA + Fatty acid (Iso-C16:1) ⇌ PPi + H+ + AMP + Iso-C16:1 CoA  (cytosol)
   Genes: NODE_1_484050_485732

26. fatty-acid--CoA ligase (anteiso-C17:1), EC 6.2.1.3
   ATP + CoA + Fatty acid (Anteiso-C17:1) ⇌ PPi + H+ + AMP + Anteiso-C17:1 CoA  (cytosol)
   Genes: NODE_1_484050_485732

27. fatty-acid--CoA ligase (Iso-C17:1), EC 6.2.1.3
   ATP + CoA + Fatty acid (Iso-C17:1) ⇌ PPi + H+ + AMP + Iso-C17:1 CoA  (cytosol)
   Genes: NODE_1_484050_485732

28. fatty-acid--CoA ligase (Iso-C14:0), EC 6.2.1.3
   ATP + CoA + fa1 → PPi + AMP + Iso-C14:0 CoA  (cytosol)
   Genes: NODE_1_484050_485732

29. fatty-acid--CoA ligase (anteiso-C15:0), EC 6.2.1.3
   ATP + CoA + fa4 → PPi + AMP + Anteiso-C15:0 CoA  (cytosol)
   Genes: NODE_1_484050_485732

30. fatty-acid--CoA ligase (Iso-C15:0), EC 6.2.1.3
   ATP + CoA + fa3 → PPi + AMP + Iso-C15:0 CoA  (cytosol)
   Genes: NODE_1_484050_485732

31. fatty-acid--CoA ligase (Iso-C16:0), EC 6.2.1.3
   ATP + CoA + fa6 → PPi + AMP + Iso-C16:0 CoA  (cytosol)
   Genes: NODE_1_484050_485732

32. fatty-acid--CoA ligase (Iso-C17:0), EC 6.2.1.3
   ATP + CoA + fa11 → PPi + AMP + Iso-C17:0 CoA  (cytosol)
   Genes: NODE_1_484050_485732

33. acyl coa transferase (c18:1(c9)), EC 6.2.1.3
   ATP + CoA + Oleate → PPi + H+ + AMP + cis-octadec-9-enoyl-coa  (cytosol)
   Genes: NODE_1_484050_485732
   MetaNetX MNXR122919